Lactobacillus paracasei NRIC 1981 (Tjmoutinho/Lactobacillus): Primary bile acid biosynthesis
Organism: Lacticaseibacillus paracasei NRIC 1981
6 reactions and 3 genes.
The model file names no subsystems; reactions are grouped by the subsystem or pathway that their identifiers have in BiGG, VMH, KEGG or MetaCyc, so a group may be only a fragment of its pathway.

1. chenodeoxycholoyltaurine amidohydrolase, EC 3.5.1.24, 3.5.1.74
   H2O + Taurochenodeoxycholate <-> Taurine + Chenodiol  (cytosol)
   Genes: 1435040_._3_._peg_._2376 or 1435040_._3_._peg_._3357

2. Taurocholate amidohydrolase, EC 3.5.1.24
   H2O + Taurocholate <-> Taurine + Cholate  (cytosol)
   Genes: 1435040_._3_._peg_._2376 or 1435040_._3_._peg_._3357

3. Glycocholate amidohydrolase, EC 3.5.1.24
   H2O + Glycocholate <-> Glycine + Cholate  (cytosol)
   Genes: 1435040_._3_._peg_._2376 or 1435040_._3_._peg_._3357

4. Glycochenodeoxycholate amidohydrolase, EC 3.5.1.24
   H2O + Glycochenodeoxycholate <-> Glycine + Chenodiol  (cytosol)
   Genes: 1435040_._3_._peg_._2376 or 1435040_._3_._peg_._3357

5. 3alpha,7alpha,12alpha-trihydroxy-5beta-cholanoyl-CoA:propanoyl-CoA C-acyltransferase, EC 2.3.1.176
   Propionyl-CoA + Choloyl-CoA <-> CoA + 3alpha,7alpha,12alpha-Trihydroxy-5beta-24-oxocholestanoyl-CoA  (cytosol)
   Genes: 1435040_._3_._peg_._1435

6. Propanoyl-CoA:acetyl-CoA C-acyltransferase, EC 2.3.1.176
   Propionyl-CoA + Chenodeoxycholoyl-CoA <-> CoA + 3alpha,7alpha-Dihydroxy-5beta-24-oxocholestanoyl-CoA  (cytosol)
   Genes: 1435040_._3_._peg_._1435